D-xylose degradation IV in an organism or community that the file does not name
Subsystem of DP (cumbof/muODE), a genome-scale metabolic model of an organism or community that the file does not name. It holds 3 reactions and 4 genes.

- NAD + Glycolate → H+ + Glyoxalate + NADH in the cytosol. Glycolate:NAD+ oxidoreductase (EC 1.1.1.29), encoded by DS996359_1_365 or DS996361_1_38.
- NAD + Glycerate ⇌ H+ + NADH + Hydroxypyruvate in the cytosol. D-Glycerate:NAD+ 2-oxidoreductase (EC 1.1.1.81), encoded by DS996355_1_142 or DS996361_1_38.
- D-Xylonate → H2O + 2-Dehydro-3-deoxy-D-xylonate in the cytosol. D-Xylonate hydro-lyase (EC 4.2.1.82), encoded by DS996360_1_50.